One subsystem of AGORA2 Escherichia coli KTE197, a genome-scale metabolic model of Escherichia coli KTE197, version 2.01: 4 reactions and 8 genes.

reaction | equation | compartment | EC | gene rule | PMID
geranyl-diphosphate diphosphate-lyase [(3R)-linalool-forming] | Geranyl diphosphate + Water <=> (3R)-Linalool + Diphosphate | cytosol | - | A155_RS13460 or WP_000424181.1 | -
geranial:NAD+ oxidoreductase | Water + Nicotinamide adenine dinucleotide + trans-Citral <=> Geranic acid + 2 proton + Nicotinamide adenine dinucleotide - reduced | cytosol | - | A155_RS01670 or WP_000799956.1 | -
3-hydroxy-5-methylhex-4-enoyl-CoA:NAD+ oxidoreductase | 3-Hydroxy-5-methylhex-4-enoyl-CoA + Nicotinamide adenine dinucleotide <=> 5-Methyl-3-oxo-4-hexenoyl-CoA + proton + Nicotinamide adenine dinucleotide - reduced | cytosol | - | A155_RS06830 or A155_RS21055 | -
3-hydroxy-3-(4-methylpent-3-en-1-yl)glutaryl-CoA acetate-lyase | 3-Hydroxy-3-(4-methylpent-3-en-1-yl)glutaryl-CoA <=> 7-Methyl-3-oxo-6-octenoyl-CoA + Acetate | cytosol | - | A155_RS02655 or WP_000224714.1 | -

Genes: A155_RS13460, WP_000424181.1, A155_RS01670, WP_000799956.1, A155_RS06830, A155_RS21055, A155_RS02655, WP_000224714.1

Subsystem: Geraniol degradation